Biosynthesis of various plant secondary metabolites - Haemophilus influenzae R2866 (nontypeable)
KEGG pathway hiz00999
Organism: Haemophilus influenzae R2866 (nontypeable) (Prokaryotes > Bacteria > other Gammaproteobacteria > Haemophilus)
The steps and any description are KEGG's general ones. This genome's genes are matched to them by orthology.
Class: Metabolism > Biosynthesis of other secondary metabolites

Reactions:
  L-Methionine => S-Adenosyl-L-methionine. Orthophosphate + Diphosphate + S-Adenosyl-L-methionine <=> ATP + L-Methionine + H2O (R00177, EC 2.5.1.6). Catalysed by S-adenosylmethionine synthetase: metK (R2866_1229).
  3-Dehydroshikimate => 3,5-Dehydroshikimate. 3-Dehydroshikimate + NADP+ <=> 3,5-Dehydroshikimate + NADPH + H+ (R12885, EC 1.1.1.25). Catalysed by shikimate dehydrogenase: shdL (R2866_1693), aroE (R2866_1819).
